Organism: Homo sapiens
Category: Metabolic

Description:
A triglyceride (TG, triacylglycerol, TAG, or triacylglyceride) is an ester derived from glycerol and three fatty acids. Triglycerides are the main constituents of body fat in humans and other animals, as well as vegetable fat. They are also present in the blood to enable the bidirectional transference of adipose fat and blood glucose from the liver, and are a major component of human skin oils. (Wikipedia) De novo biosynthesis of triglycerides is also known as the phosphatidic acid pathway, and it is mainly associated with the liver and adipose tissue. All membrane-localized enzymes are coloured dark green in the image. First, dihydroxyacetone phosphate (or glycerone phosphate) from glycolysis is used by the cytosolic enzyme glycerol-3-phosphate dehydrogenase [NAD(+)] to synthesize sn-glycerol 3-phosphate. Second, the mitochondrial outer membrane enzyme glycerol-3-phosphate acyltransferase esterifies an acyl-group to the sn-1 position of sn-glycerol 3-phosphate to form 1-acyl-sn-glycerol 3-phosphate (lysophosphatidic acid or LPA). The next three steps are localized to the endoplasmic reticulum membrane. The enzyme 1-acyl-sn-glycerol-3-phosphate acyltransferase converts LPA into phosphatidic acid (1,2-diacyl-sn-glycerol 3-phosphate) by esterifying an acyl-group to the sn-2 position of the glycerol backbone. Next, magnesium-dependent phosphatidate phosphatase catalyzes the conversion of phosphatidic acid into diacylglycerol. Last, the enzyme diacylglycerol O-acyltransferase synthesizes triacylglycerol from diacylglycerol and a fatty acyl-CoA.

Steps:
1. NADH + Dihydroxyacetone phosphate + Hydrogen Ion => NAD + Glycerol 3-phosphate; catalysed by Glycerol-3-phosphate dehydrogenase [NAD(+)], cytoplasmic (GPD1)
2. Pentadecanoyl-CoA + Glycerol 3-phosphate => Coenzyme A + LPA(15:0/0:0); catalysed by Glycerol-3-phosphate acyltransferase 1, mitochondrial (GPAM)
3. LPA(15:0/0:0) + Meadoyl-CoA => Coenzyme A + PA(15:0/20:3(5Z,8Z,11Z)); catalysed by 1-acyl-sn-glycerol-3-phosphate acyltransferase alpha (AGPAT1)
4. Water + PA(15:0/20:3(5Z,8Z,11Z)) => DG(15:0/20:3(5Z,8Z,11Z)/0:0) + Phosphate; catalysed by Phosphatidate phosphatase LPIN1 (LPIN1)
5. DG(15:0/20:3(5Z,8Z,11Z)/0:0) + Docosanoyl-CoA => Coenzyme A + TG(15:0/20:3(5Z,8Z,11Z)/22:0); catalysed by Diacylglycerol O-acyltransferase 1 (DGAT1)

Linked pathways:
Glycolysis via Dihydroxyacetone phosphate

Proteins:
Glycerol-3-phosphate acyltransferase 1, mitochondrial (GPAM, Q9HCL2); Glycerol-3-phosphate dehydrogenase [NAD(+)], cytoplasmic (GPD1, P21695); 1-acyl-sn-glycerol-3-phosphate acyltransferase alpha (AGPAT1, Q99943); Diacylglycerol O-acyltransferase 1 (DGAT1, O75907); Phosphatidate phosphatase LPIN1 (LPIN1, Q14693)

Metabolites:
Coenzyme A; DG(15:0/20:3(5Z,8Z,11Z)/0:0); Dihydroxyacetone phosphate; Docosanoyl-CoA; Glycerol 3-phosphate; Hydrogen Ion; LPA(15:0/0:0); Meadoyl-CoA; NAD; NADH; PA(15:0/20:3(5Z,8Z,11Z)); Pentadecanoyl-CoA; Phosphate; TG(15:0/20:3(5Z,8Z,11Z)/22:0); Water

References:
PMID 18238778, PMID 21873652, PMID 16214399, PMID 8944226, PMID 24549054, PMID 7772607, PMID 14702039, PMID 17974005

Pathway: De Novo Triacylglycerol Biosynthesis TG(15:0/20:3(5Z,8Z,11Z)/22:0) (SMP0017230, PW018105)